Alanine, aspartate and glutamate metabolism in Trueperella bernardiae
Subsystem of 59561.26 (emmamglass/ProbioticsAndWomensHealth), a genome-scale metabolic model of Trueperella bernardiae. It holds 14 reactions and 16 genes.
The model file names no subsystems; reactions are grouped by the subsystem or pathway that their identifiers have in BiGG, VMH, KEGG or MetaCyc, so a group may be only a fragment of its pathway.
Identifiers like hgn:E6W36_08880 are KEGG genes, often of other species, which seem to stand in for this genome's matching genes.

- 2-Oxosuccinamate + H2O <=> NH3 + Oxaloacetate in the cytosol. 2-Oxosuccinamate amidohydrolase (EC 3.5.1.-, 3.5.1.3), encoded by hgn:E6W36_08880.
- L-Aspartate + 2-Oxoglutarate <=> Oxaloacetate + L-Glutamate in the cytosol. 2-oxoglutarate-glutamate aminotransferase (EC 2.6.1.1), encoded by tpy:CQ11_04870.
- NADP + 2 L-Glutamate <=> NADPH + 2-Oxoglutarate + L-Glutamine + H+ in the cytosol. GOGAT (EC 1.4.1.13), encoded by fia:NA23_10135.
- H2O + NADP + L-Glutamate <=> NADPH + NH3 + 2-Oxoglutarate + H+ in the cytosol. Glutamate Dehydrogenase 2 (EC 1.4.1.3, 1.4.1.4), encoded by fia:NA23_10135 or tpy:CQ11_08820.
- 2-Oxoglutaramate + H2O <=> NH3 + 2-Oxoglutarate in the cytosol. 2-Oxoglutaramate amidohydrolase (EC 3.5.1.-, 3.5.1.111, 3.5.1.3), encoded by hgn:E6W36_08880.
- H2O + L-Glutamine => NH3 + L-Glutamate in the cytosol. GLUN (EC 3.5.1.2, 3.5.1.38, 6.3.5.4), encoded by mprt:ET475_15465 or ocn:CUC15_03490 or haxi:HAALTHF_04080n or tbw:NCTC13354_00127.
- ATP + NH3 + L-Glutamate => ADP + Phosphate + L-Glutamine + H+ in the cytosol. Glutamate-Ammonia Ligase (EC 6.3.1.2), encoded by tpy:CQ11_01165 or tpy:CQ11_01180.
- H2O + ATP + L-Aspartate + L-Glutamine => PPi + AMP + L-Glutamate + 2 H+ + L-Asparagine in the cytosol. AS (EC 6.3.5.4), encoded by tpy:CQ11_05110.
- 2 H2O + NADP + 1-Pyrroline-5-carboxylate <=> NADPH + L-Glutamate + H+ in the cytosol. (S)-1-Pyrroline-5-Carboxylate:Nadp+ Oxidoreductase (EC 1.5.1.12), encoded by tpy:CQ11_05680.
- 2 H2O + NAD + 1-Pyrroline-5-carboxylate <=> NADH + L-Glutamate + H+ in the cytosol. 1-Pyrroline-5-Carboxylate Dehydrogenase (EC 1.5.1.12), encoded by tpy:CQ11_05680.
- L-Asparagine + H2O => NH3 + L-Aspartate in the cytosol. ASNN (EC 3.5.1.1, 3.5.1.38), encoded by slau:SLA_1544.
- L-Aspartate <=> NH3 + Fumarate in the cytosol. L-Aspartate ammonia-lyase (EC 3.5.1.38, 4.3.1.1), encoded by tpyo:X956_07535.
- L-Argininosuccinate <=> L-Arginine + Fumarate in the cytosol. 2-(Nomega-L-arginino)succinate arginine-lyase (fumarate-forming) (EC 4.3.2.1), encoded by tbw:NCTC13354_01877.
- Citrulline + ATP + L-Aspartate => PPi + AMP + 2 H+ + L-Argininosuccinate in the cytosol. ARGSS (EC 6.3.4.5), encoded by tbw:NCTC13354_01874.

Genes: mprt:ET475_15465, ocn:CUC15_03490, haxi:HAALTHF_04080n, tbw:NCTC13354_00127, tpy:CQ11_04870, fia:NA23_10135, tpy:CQ11_08820, tbw:NCTC13354_01877, tpy:CQ11_01165, tpy:CQ11_01180, tpyo:X956_07535, slau:SLA_1544, tbw:NCTC13354_01874, hgn:E6W36_08880, tpy:CQ11_05110, tpy:CQ11_05680